One subsystem of AGORA2 Staphylococcus aureus HI010B, a genome-scale metabolic model of Staphylococcus aureus HI010B, version 2.01: 9 reactions and 10 genes.

- 1-Pyrroline-5-carboxylate + 2 Water + Nicotinamide adenine dinucleotide -> L-glutamate + proton + Nicotinamide adenine dinucleotide - reduced in the cytosol. 1-pyrroline-5-carboxylate dehydrogenase (EC 1.5.1.12), encoded by SUY_RS16905.
- ATP + L-glutamate + Ammonium -> ADP + L-glutamine + proton + hydrogenphosphate in the cytosol. Glutamine Synthetase (EC 6.3.1.2), encoded by 1156997.3.1255_18.peg.
- 2 L-glutamate + Nicotinamide adenine dinucleotide phosphate <-> 2-Oxoglutarate + L-glutamine + proton + Nicotinamide adenine dinucleotide phosphate - reduced in the cytosol. L-Glutamate:NADP+ oxidoreductase (transaminating) (EC 1.4.1.13), encoded by SUY_RS06460 and SUY_RS06465.
- 2-Oxoglutarate + D-alanine <-> D-Glutamate + Pyruvate in the cytosol. D-alanine transaminase (EC 2.6.1.21), encoded by SUY_RS12860.
- D-Glutamate <-> L-glutamate in the cytosol. glutamate racemase (EC 5.1.1.3), encoded by 1156997.3.1094.peg.
- L-glutamate + Water + Nicotinamide adenine dinucleotide -> 2-Oxoglutarate + proton + Nicotinamide adenine dinucleotide - reduced + Ammonium in the cytosol. glutamate dehydrogenase (NAD) (EC 1.4.1.4), encoded by 1156997.3.905_6.peg.
- L-glutamate + Water + Nicotinamide adenine dinucleotide phosphate <-> 2-Oxoglutarate + proton + Nicotinamide adenine dinucleotide phosphate - reduced + Ammonium in the cytosol. glutamate dehydrogenase (NADP) (EC 1.4.1.4), encoded by 1156997.3.905_2.peg.
- 2-Oxoglutarate + L-glutamine + proton + Nicotinamide adenine dinucleotide - reduced -> 2 L-glutamate + Nicotinamide adenine dinucleotide in the cytosol. glutamate synthase (NADH2) (EC 1.4.1.13), encoded by 1156997.3.472_1.peg or 1156997.3.473_2.peg.
- L-Glutamate 5-semialdehyde + Water + Nicotinamide adenine dinucleotide -> L-glutamate + 2 proton + Nicotinamide adenine dinucleotide - reduced in the cytosol. 1-pyrroline-5-carboxylate dehydrogenase (EC 1.5.1.12), encoded by SUY_RS16905.

Subsystem: Glutamate metabolism